One subsystem of EMBL GEMs Sphingobium amiense NBRC 102518, a genome-scale metabolic model of Sphingobium amiense NBRC 102518: 6 reactions and 9 genes.
The model file names no subsystems; reactions are grouped by the subsystem or pathway that their identifiers have in BiGG, VMH, KEGG or MetaCyc, so a group may be only a fragment of its pathway.

1. Alanine racemase, EC 5.1.1.1
   L-Alanine ⇌ D-Alanine  (cytosol)
   Genes: WP_066700939.1

2. L-alanine transaminase, EC 2.6.1.2
   2-Oxoglutarate + L-Alanine ⇌ L-Glutamate + Pyruvate  (cytosol)
   Genes: WP_066702530.1 or WP_066703928.1

3. Aspartate transaminase, EC 2.6.1.1
   2-Oxoglutarate + L-Aspartate ⇌ L-Glutamate + Oxaloacetate  (cytosol)
   Genes: WP_066696677.1 or WP_066698960.1 or WP_066703928.1

4. L-asparaginase, EC 3.5.1.38
   L-Asparagine + H2O → L-Aspartate + Ammonium  (cytosol)
   Genes: WP_066699252.1

5. Asparagine synthase (glutamine-hydrolysing), EC 6.3.5.4
   L-Aspartate + ATP + L-Glutamine + H2O → AMP + L-Asparagine + L-Glutamate + H+ + Diphosphate  (cytosol)
   Genes: WP_066699590.1 or WP_066702205.1

6. L-aspartate oxidase, EC 1.4.3.2
   L-Aspartate + H2O + O2 → Hydrogen peroxide + Ammonium + Oxaloacetate  (cytosol)
   Genes: WP_066701468.1

Subsystem: Alanine and Aspartate Metabolism